iCN718 strain model 1400867.3: Vitamin B6 metabolism
Organism: Acinetobacter baumannii strain 1400867.3
11 reactions and 7 genes.

1. Erythrose 4-phosphate dehydrogenase, EC 1.2.1.72
   D-Erythrose 4-phosphate + H2O + Nicotinamide adenine dinucleotide <=> 4-Phospho-D-erythronate + 2 H+ + Nicotinamide adenine dinucleotide - reduced  (cytosol)
   Genes: ABAYE2594

2. Erythronate 4-phosphate (4per) dehydrogenase, EC 1.1.1.290
   4-Phospho-D-erythronate + Nicotinamide adenine dinucleotide <=> H+ + Nicotinamide adenine dinucleotide - reduced + 2-Oxo-3-hydroxy-4-phosphobutanoate  (cytosol)
   Genes: ABAYE0853

3. O-Phospho-4-hydroxy-L-threonine:2-oxoglutarate aminotransferase, EC 2.6.1.52
   L-Glutamate + 2-Oxo-3-hydroxy-4-phosphobutanoate <=> 2-Oxoglutarate + O-Phospho-4-hydroxy-L-threonine  (cytosol)
   Genes: ABAYE0877

4. 4-Hydroxy-L-threonine synthase, EC 4.2.3, 4.2.3.1
   H2O + O-Phospho-4-hydroxy-L-threonine => 4-Hydroxy-L-threonine + Phosphate  (cytosol)
   Genes: ABAYE3531

5. HT44D
   H+ + Nicotinamide adenine dinucleotide + O-Phospho-4-hydroxy-L-threonine => 3-Amino-2-oxopropyl phosphate + CO2 + Nicotinamide adenine dinucleotide - reduced  (cytosol)
   Genes: ABAYE0489

6. P5PSDP
   3-Amino-2-oxopropyl phosphate + 1-deoxy-D-xylulose 5-phosphate + Nicotinamide adenine dinucleotide => CO2 + 2 H2O + H+ + Nicotinamide adenine dinucleotide - reduced + Pyridoxine 5'-phosphate + Phosphate  (cytosol)
   Genes: ABAYE0945

7. Pyridoxine 5'-phosphate oxidase, EC 1.4.3.5
   O2 + Pyridoxine 5'-phosphate => Hydrogen peroxide + Pyridoxal 5'-phosphate  (cytosol)
   Genes: ABAYE0168

8. Pyridoxal 5-phosphate phosphatase, EC 3.1.3.74
   H2O + Pyridoxal 5'-phosphate => Phosphate + Pyridoxal  (cytosol)

9. Pyridoxine oxidase, EC 1.1.3.12, 1.4.3.5
   O2 + Pyridoxine <=> Hydrogen peroxide + Pyridoxal  (cytosol)
   Genes: ABAYE0168

10. Pyridoxal oxidase, EC 1.4.3.5
   2 H2O + Ammonium + 0.5 O2 + Pyridoxal <=> 2 Hydrogen peroxide + Pyridoxamine  (cytosol)
   Genes: ABAYE0168

11. Pyridoxamine 5'-phosphate oxidase, EC 1.4.3.5
   H2O + O2 + Pyridoxamine 5'-phosphate => Hydrogen peroxide + Ammonium + Pyridoxal 5'-phosphate  (cytosol)
   Genes: ABAYE0168

Genes: ABAYE2594, ABAYE0853, ABAYE0877, ABAYE3531, ABAYE0168, ABAYE0489, ABAYE0945